One subsystem of iCTH665 (maranasgroup/iCTH669), a genome-scale metabolic model of an organism or community that the file does not name: 3 reactions and 3 genes.
The model file names no subsystems; reactions are grouped by the subsystem or pathway that their identifiers have in BiGG, VMH, KEGG or MetaCyc, so a group may be only a fragment of its pathway.

- 5 Fluorouridine c + ATP_c → 5 Fluorouridine monophosphate c + ADP_c + H plus c in the cytosol. 5-fluorouracil phosphoribosyltransferase (EC 2.7.1.48), encoded by GenBank_TGS_domain__containing_protein_Clo1313_1891. KEGG R08232.
- 6 Thioinosine 5 monophosphate c + H2O_c + NAD_c → 6 Thioxanthine 5 monophosphate c + H plus c + NADH_c in the cytosol. 6-thioinosine 5'-monophosphate:NAD oxidoreductase (EC 1.1.1.205), encoded by GenBank_IMP_dehydrogenase_Clo1313_1542. KEGG R08240.
- 6 Thioxanthine 5 monophosphate c + ATP_c + L Glutamine c + H2O_c → 6 Thioguanosine monophosphate c + AMP_c + L Glutamate c + 2 H plus c + PPi_c in the cytosol. 6-thioxanthine 5'-monophosphate:L-glutamine amido-ligase (EC 6.3.5.2), encoded by GenBank_GMP_synthase,_large_subunit_Clo1313_1846. KEGG R08244.

Genes: GenBank_TGS_domain__containing_protein_Clo1313_1891, GenBank_IMP_dehydrogenase_Clo1313_1542, GenBank_GMP_synthase,_large_subunit_Clo1313_1846

Subsystem: Drug metabolism - other enzymes